# Polyketide sugar unit biosynthesis - Salmonella enterica subsp. enterica serovar Typhi P-stx-12
KEGG pathway sex00523
Organism: Salmonella enterica subsp. enterica serovar Typhi P-stx-12 (Prokaryotes > Bacteria > Enterobacteria > Salmonella)
Projected from a reference pathway through KEGG orthologs, so not all of it need apply to this organism.
Only part of this genome's gene assignments is listed here.
Class: Metabolism > Metabolism of terpenoids and polyketides

dTDP-L-Rha biosynthesis, Glc-1P => dTDP-L-Rha (module M00793, complete in this genome)
1) D-Glucose 1-phosphate => dTDP-glucose. dTTP + D-Glucose 1-phosphate <=> Diphosphate + dTDP-glucose (R02328, EC 2.7.7.24). Catalysed by glucose-1-phosphate thymidylyltransferase: STBHUCCB_35580, STBHUCCB_8290.
2) dTDP-glucose => dTDP-4-oxo-6-deoxy-D-glucose. dTDP-glucose <=> dTDP-4-oxo-6-deoxy-D-glucose + H2O (R06513, EC 4.2.1.46). Catalysed by dTDP-glucose 4,6-dehydratase: STBHUCCB_35590, STBHUCCB_8270.
3) dTDP-4-oxo-6-deoxy-D-glucose <=> dTDP-4-dehydro-beta-L-rhamnose (R06514, EC 5.1.3.13). Catalysed by dTDP-4-dehydrorhamnose 3,5-epimerase: STBHUCCB_8300.
4) dTDP-4-dehydro-beta-L-rhamnose => dTDP-L-rhamnose. dTDP-L-rhamnose + NADP+ <=> dTDP-4-dehydro-beta-L-rhamnose + NADPH + H+ (R02777, EC 1.1.1.133). Catalysed by dTDP-4-dehydrorhamnose reductase: STBHUCCB_8280.

Modules complete in this genome
  dTDP-L-Rha biosynthesis, Glc-1P => dTDP-L-Rha (M00793)
